One subsystem of AGORA2 Clostridium butyricum 60E 3, a genome-scale metabolic model of Clostridium butyricum 60E 3, version 2.01: 8 reactions and 13 genes.

- 2,3-diaminopropionate + H2O <=> 2 Ammonium + Pyruvate in the cytosol. 2,3-diaminopropanoate ammonia-lyase, encoded by ilvA.
- beta-Alanopine + H2O + NAD+ <=> beta-alanine + H+ + NADH + Pyruvate in the cytosol. N-(D-1-carboxyethyl)-beta-alanine:NAD+ oxidoreductase(beta-alanine-forming), encoded by HMPREF1084_RS11130 or HMPREF1084_RS20455.
- H2O + N-Acetyl-beta-alanine <=> Acetate + beta-alanine in the cytosol. N-Acetyl-beta-alanine amidohydrolase, encoded by WP_002582750.1 or HMPREF1084_RS18735 or WP_002582804.1 or HMPREF1084_RS18450.
- 4-Aminobutanal + H2O + NAD+ => 4-Aminobutanoate + 2 H+ + NADH in the cytosol. Aminobutyraldehyde Dehydrogenase (EC 1.2.1.-, 1.2.1.19, 1.2.1.3), encoded by HMPREF1084_RS07850 or (asd or HMPREF1084_RS07225).
- 4-Aminobutanal + H2O + NADP+ <=> 4-Aminobutanoate + 2 H+ + NADPH in the cytosol. 4-Aminobutyraldehyde:nad[c]+ oxidoreductase (EC 1.2.1.3), encoded by HMPREF1084_RS07850.
- L-aspartate + H+ => beta-alanine + CO2 in the cytosol. Aspartate 1-Decarboxylase (EC 4.1.1.11, 4.1.1.15), encoded by 997898.4.1098.peg.
- beta-Alanyl-CoA <=> H+ + Ammonium + acryloyl-CoA(4-) in the cytosol. beta-Alanyl-CoA cmmonia-lyase, encoded by HMPREF1084_RS00880 or WP_002579205.1.
- beta-Aminopropion aldehyde + H2O + NAD+ => beta-alanine + 2 H+ + NADH in the cytosol. Beta-Aminopropion Aldehyde:NAD+ Oxidoreductase, encoded by HMPREF1084_RS07850.

Subsystem: Beta-alanine metabolism